A KEGG organism pathway
Organism: Bifidobacterium longum subsp. longum F8 (Prokaryotes > Bacteria > Actinomycetota > Bifidobacterium)
Genes are placed on KEGG's reference pathway by orthology. The organism may not use every step.

Reactions
  Succinate + Quinone => Fumarate + Hydroquinone. Quinone + Succinate <=> Hydroquinone + Fumarate (R02164, EC 1.3.5.1). Catalysed by succinate dehydrogenase flavoprotein subunit: BIL_11660; succinate dehydrogenase iron-sulfur subunit: BIL_11670.

Other genes on the map
  BIL_16360: ATP synthase F1 subcomplex alpha subunit [K02111; EC 7.1.2.2, 7.2.2.1]
  BIL_16340: ATP synthase, F1 beta subunit [K02112; EC 7.1.2.2, 7.2.2.1]
  BIL_16350: ATP synthase F1 subcomplex gamma subunit [K02115]
  BIL_16370: ATP synthase F1 subcomplex delta subunit [K02113]
  BIL_16330: ATP synthase F1 subcomplex epsilon subunit [K02114]
  BIL_16400: ATP synthase F0 subcomplex [K02108]
  BIL_16380: ATP synthase F0 subcomplex [K02109]
  BIL_16390: ATP synthase F0 subcomplex [K02110]

Name of this pathway: Oxidative phosphorylation - Bifidobacterium longum subsp. longum F8
KEGG pathway blg00190
Class: Metabolism > Energy metabolism

Modules complete in this genome
  F-type ATPase, prokaryotes and chloroplasts (M00157)
